CoA synthesis in Streptococcus anginosus ERR2221320
Subsystem of AGORA2 Streptococcus anginosus ERR2221320, a genome-scale metabolic model of Streptococcus anginosus ERR2221320, version 2.01. It holds 8 reactions and 8 genes.

1. acyl-carrier protein synthase, EC 2.7.8.7
   apoprotein + CoA => acyl carrier protein + H+ + adenosine 3,5-bismonophosphate(4-)  (cytosol)
   Genes: ERR2221320.contigs.RAST.CDS.1439

2. 2 dehydropantoate 2 reductase, EC 1.1.1.169
   2-Dehydropantoate + H+ + NADPH <=> NADP+ + (R)-Pantoate  (cytosol)
   Genes: ERR2221320.contigs.RAST.CDS.873 or ERR2221320.contigs.RAST.CDS.1509

3. Pantothenate Kinase, EC 2.7.1.33
   ATP + (R)-Pantothenate => D-4-Phosphopantothenate + ADP + H+  (cytosol)
   Genes: ERR2221320.contigs.RAST.CDS.542

4. Phosphopantothenate-Cysteine Ligase, EC 6.3.2.-, 6.3.2.5
   D-4-Phosphopantothenate + ATP + L-cysteine => N-((R)-4-Phosphopantothenoyl)-L-cysteine + AMP + H+ + Diphosphate  (cytosol)
   Genes: ERR2221320.contigs.RAST.CDS.1363

5. Phosphopantothenoylcysteine Decarboxylase, EC 4.1.1.36
   N-((R)-4-Phosphopantothenoyl)-L-cysteine + H+ => CO2 + Pantetheine 4-phosphate  (cytosol)
   Genes: ERR2221320.contigs.RAST.CDS.1362 and ERR2221320.contigs.RAST.CDS.1363

6. Phosphopantetheine Adenylyltransferase (Ec 2.7.7.3)
   ATP + H+ + Pantetheine 4-phosphate => Dephospho-CoA + Diphosphate  (cytosol)
   Genes: ERR2221320.contigs.RAST.CDS.366

7. Dephospho Coenzyme A Kinase, EC 2.7.1.24
   ATP + Dephospho-CoA => ADP + CoA + H+  (cytosol)
   Genes: ERR2221320.contigs.RAST.CDS.899

8. (R)-4-Phosphopantothenate:L-Cysteine Ligase Ec:6.3.2.5
   D-4-Phosphopantothenate + CTP + L-cysteine => N-((R)-4-Phosphopantothenoyl)-L-cysteine + CMP + H+ + Diphosphate  (cytosol)
   Genes: ERR2221320.contigs.RAST.CDS.1363